Fatty acid oxidation in Escherichia coli RN587 1
Subsystem of AGORA2 Escherichia coli RN587 1, a genome-scale metabolic model of Escherichia coli RN587 1, version 2.01. It holds 10 reactions and 8 genes.

- Acetyl-CoA + Butanoyl-CoA ⇌ 3-Oxohexanoyl-CoA + CoA in the cytosol. acetyl-CoA C-acyltransferase (butanoyl-CoA) (r) (EC 2.3.1.16), encoded by (ECRN5871_RS05835 or ECRN5871_RS13700 or ECRN5871_RS06390) or (ECRN5871_RS06390 or ECRN5871_RS13700 or ECRN5871_RS08815 or ECRN5871_RS05835).
- Acetyl-CoA + Hexanoyl-CoA (n-C6:0CoA) ⇌ 3-Oxooctanoyl-CoA + CoA in the cytosol. acetyl-CoA C-acyltransferase (hexanoyl-CoA) (r) (EC 2.3.1.16), encoded by ECRN5871_RS13700 or ECRN5871_RS06390 or ECRN5871_RS05835.
- Acetyl-CoA + Octanoyl-CoA (n-C8:0CoA) ⇌ 3-Oxodecanoyl-CoA + CoA in the cytosol. acetyl-CoA C-acyltransferase (octanoyl-CoA) (r) (EC 2.3.1.16), encoded by ECRN5871_RS06390 or ECRN5871_RS13700 or ECRN5871_RS05835.
- Acetyl-CoA + Decanoyl-CoA (n-C10:0CoA) ⇌ 3-Oxododecanoyl-CoA + CoA in the cytosol. acetyl-CoA C-acyltransferase (decanoyl-CoA) (r) (EC 2.3.1.16), encoded by ECRN5871_RS06390 or ECRN5871_RS13700 or ECRN5871_RS05835.
- Acetyl-CoA + Dodecanoyl-CoA (n-C12:0CoA) ⇌ 3-Oxotetradecanoyl-CoA + CoA in the cytosol. acetyl-CoA C-acyltransferase (dodecanoyl-CoA) (r) (EC 2.3.1.16), encoded by ECRN5871_RS13700 or ECRN5871_RS06390 or ECRN5871_RS05835.
- Acetyl-CoA + Tetradecanoyl-CoA (n-C14:0CoA) ⇌ 3-oxopalmitoyl-CoA(4-) + CoA in the cytosol. acetyl-CoA C-acyltransferase (tetradecanoyl-CoA) (r) (EC 2.3.1.16), encoded by ECRN5871_RS13700 or ECRN5871_RS06390 or ECRN5871_RS05835.
- acyl carrier protein + Acetyl-CoA ⇌ Acetyl-ACP + CoA in the cytosol. Acetyl Coenzyme A Acp Transacylase (EC 2.3.1.38), encoded by ECRN5871_RS17725 and ECRN5871_RS0123910.
- gamma-butyrobetainyl-CoA + NAD+ ⇌ crotonobetainyl-CoA + H+ + NADH in the cytosol. Butyrobetainyl-CoA conversion to crotonobetainyl-CoA, no gene assigned.
- L-Carnitine + crotonobetainyl-CoA ⇌ L-Carnitinyl-CoA + crotonobetaine in the cytosol. crotonobetainyl-CoA: carnitine CoA transferase (EC 2.8.3.21), encoded by ECRN5871_RS16670.
- acyl carrier protein + Malonyl-CoA ⇌ CoA + Malonyl-[acyl-carrier protein] in the cytosol. Malonyl Coenzyme A-Acp Transacylase (EC 2.3.1.85), encoded by ECRN5871_RS17740.